YL45 (AGStecher/OMM12-Resource): lipid IVA biosynthesis (P. putida)
Organism: Turicimonas muris
6 reactions and 5 genes.

1. (R)-3-Hydroxytetradecanoly-[acyl-carrier-protein]:UDP-N-acetyl-glucosamine 3-O-(3-hydroxytetradecanoyl)transferase (rxn06729_c0), EC 2.3.1.129
   UDP-N-acetylglucosamine + HMA → UDP-3-O-(beta-hydroxymyristoyl)-N-acetylglucosamine + ACP  (cytosol)
   Genes: QQQ97140_1
   KEGG R04567; MetaNetX MNXR105028

2. UDP-3-O-[(3R)-3-hydroxymyristoyl]-N-acetylglucosamine amidohydrolase (rxn03146_c0), EC 3.5.1.108
   H2O + UDP-3-O-(beta-hydroxymyristoyl)-N-acetylglucosamine ⇌ Acetate + UDP-3-O-(beta-hydroxymyristoyl)-D-glucosamine  (cytosol)
   Genes: QQQ95905_1
   KEGG R04587; MetaNetX MNXR105110

3. (3R)-3-hydroxymyristoyl-[acyl-carrier protein]:UDP-3-O-[(3R)-3-hydroxymyristoyl]-alpha-D-glucosamine N-acetyltransferase (rxn06723_c0), EC 2.3.1.191
   UDP-3-O-(beta-hydroxymyristoyl)-D-glucosamine + HMA → H+ + UDP-2,3-bis(3-hydroxytetradecanoyl)glucosamine + ACP  (cytosol)
   Genes: QQQ97142_1
   KEGG R04550; MetaNetX MNXR105007

4. UDP-2,3-bis[(3R)-3-hydroxymyristoyl]-alpha-D-glucosamine 2,3-bis[(3R)-3-hydroxymyristoyl]-beta-D-glucosaminyl 1-phosphate phosphohydrolase (rxn03130_c0), EC 3.6.1.54
   H2O + UDP-2,3-bis(3-hydroxytetradecanoyl)glucosamine → 2 H+ + UMP + Lipid X  (cytosol)
   KEGG R04549; MetaNetX MNXR105170

5. UDP-2,3-bis(3-hydroxytetradecanoyl)glucosamine:2,3-bis-(3-hydroxytetradecanoyl)-alpha-D-glucosaminyl-1-phosphate 2,3-bis(3-hydroxytetradecanoyl)-glucosaminyltransferase (rxn03159_c0), EC 2.4.1.182
   UDP-2,3-bis(3-hydroxytetradecanoyl)glucosamine + Lipid X ⇌ UDP + Lipid A disaccharide  (cytosol)
   Genes: QQQ97139_1
   KEGG R04606; MetaNetX MNXR101119

6. ATP:2,3,2',3'-tetrakis(3-hydroxytetradecanoyl)-D-glucosaminyl-beta-D-1,6-glucosaminyl-alpha-phosphate 4-O'-phosphotransferase (rxn03181_c0), EC 2.7.1.130
   ATP + Lipid A disaccharide → H+ + ADP + Lipid IV(A)  (cytosol)
   Genes: QQQ98049_1
   KEGG R04657; MetaNetX MNXR104762

Genes: QQQ95905_1, QQQ97139_1, QQQ98049_1, QQQ97142_1, QQQ97140_1